Pathway: Degradation of aromatic compounds - Flavobacteriaceae bacterium 3519-10
KEGG pathway fba01220
Organism: Flavobacteriaceae bacterium 3519-10 (Prokaryotes > Bacteria > Bacteroidota > unclassified Flavobacteriaceae)
Projected from a reference pathway through KEGG orthologs, so not all of it need apply to this organism.
Class: Pathway map

Microorganisms are known to be capable of degrading diverse chemical substances including man-made chemicals in the environment that are mostly aromatic compounds. This diagram illustrates combination patterns of reaction modules for biodegradation of aromatic compounds, consisting of three main types of ring dihydroxylation modules, followed by meta- or ortho-cleavage modules, together with an optional preprocessing module for converting methyl group to carboxyl group on the aromatic ring.

## Reactions
  2-Hydroxy-6-ketononatrienedioate => 2-Hydroxy-2,4-pentadienoate. 2-Hydroxy-6-ketononatrienedioate + H2O <=> 2-Hydroxy-2,4-pentadienoate + Fumarate (R06789, EC 3.7.1.14). Catalysed by 2-hydroxy-6-oxonona-2,4-dienedioate hydrolase: FIC_02476.
  Succinate + 2-Hydroxy-2,4-pentadienoate => 2-Hydroxy-6-oxonona-2,4-diene-1,9-dioate. 2-Hydroxy-2,4-pentadienoate + Succinate <=> 2-Hydroxy-6-oxonona-2,4-diene-1,9-dioate + H2O (R02603, EC 3.7.1.14). Catalysed by 2-hydroxy-6-oxonona-2,4-dienedioate hydrolase: FIC_02476.
